Pathway: Phosphonate and phosphinate metabolism - Salmonella enterica subsp. enterica serovar Enteritidis EC20090332
KEGG pathway senv00440
Organism: Salmonella enterica subsp. enterica serovar Enteritidis EC20090332 (Prokaryotes > Bacteria > Enterobacteria > Salmonella)
Genes are placed on KEGG's reference pathway by orthology. The organism may not use every step.
Class: Metabolism > Metabolism of other amino acids

Reactions:
* Phosphonoacetaldehyde => Acetaldehyde. Phosphonoacetaldehyde + H2O <=> Acetaldehyde + Orthophosphate (R00747, EC 3.11.1.1). Catalysed by phosphonoacetaldehyde hydrolase: AU39_02115.
* 2-Aminoethylphosphonate => Phosphonoacetaldehyde. 2-Aminoethylphosphonate + Pyruvate <=> Phosphonoacetaldehyde + L-Alanine (R04152, EC 2.6.1.37). Catalysed by 2-aminoethylphosphonate-pyruvate transaminase: AU39_02110.
* 2-Aminoethylphosphonate => 2-Acetamidoethylphosphonate. Acetyl-CoA + 2-Aminoethylphosphonate <=> 2-Acetamidoethylphosphonate + CoA (R11479, EC 2.3.1.280). Catalysed by (aminoalkyl)phosphonate N-acetyltransferase / [protein]-L-lysine N-acetyltransferase: AU39_21005.
